AGORA2 Clostridium bolteae 90A9: Benzoate degradation
Organism: Clostridium bolteae 90A9
3 reactions and 5 genes.

1. benzoylformate carboxy-lyase
   Benzoylformate + H+ ⇌ Benzaldehyde + CO2  (cytosol)
   Genes: HMPREF1085_RS09060

2. 4-Carboxy-2-hydroxymuconate semialdehyde Hydrolase
   4-Carboxy-2-hydroxymuconate semialdehyde + H2O ⇌ 4-Carboxy-2-oxo-4-pentenoate + Formate + H+  (cytosol)
   Genes: HMPREF1085_RS04250

3. 4-carboxymuconolactone decarboxylase, EC 4.1.1.44
   2-Carboxy-2,5-dihydro-5-oxofuran-2-acetate + H+ → 5-Oxo-4,5-dihydrofuran-2-acetate + CO2  (cytosol)
   Genes: (HMPREF1085_RS01220 or HMPREF1085_RS01215 or HMPREF1085_RS01220) or trpC